fatty acid biosynthesis initiation I in an organism or community that the file does not name
Subsystem of Leptolyngbya_sp.O-77 (paromita98/RECONSTRUCTION-OF-GENOME-SCALE-METABOLIC-MODEL), a genome-scale metabolic model of an organism or community that the file does not name. It holds 12 reactions and 7 genes.

1. Acetyl-CoA carbon-dioxide ligase (rxn05321_c0), EC 2.1.3.15
   Acetyl-CoA + carboxybiotin => Malonyl-CoA + BIOT  (cytosol)
   Genes: NZ_AP017367_1_1452837_1451884 and NZ_AP017367_1_3870045_3870905

2. Malonyl-CoA:[acyl-carrier-protein] S-malonyltransferase (rxn05465_c0), EC 2.3.1.39
   Malonyl-CoA + ACP => CoA + Malonyl-acyl-carrierprotein-  (cytosol)
   Genes: NZ_AP017367_1_648663_650432 or NZ_AP017367_1_807364_806489
   KEGG R01626; MetaNetX MNXR101421

3. Octanoyl-[acyl-carrier protein]:malonyl-[acyl-carrier-protein] C-acyltransferase (decarboxylating) (rxn05343_c0), EC 2.3.1.179, 2.3.1.41
   H+ + Octanoyl-ACP + Malonyl-acyl-carrierprotein- => CO2 + 3-oxodecanoyl-acp + ACP  (cytosol)
   Genes: NZ_AP017367_1_3902520_3903743 or NZ_AP017367_1_648663_650432 or NZ_AP017367_1_808403_807441
   KEGG R04960; MetaNetX MNXR109251

4. acetyl-CoA:[acyl-carrier-protein] S-acetyltransferase (rxn05349_c0), EC 2.3.1.180
   Acetyl-CoA + ACP <=> CoA + Acetyl-ACP  (cytosol)
   Genes: NZ_AP017367_1_4531520_4538059 or NZ_AP017367_1_648663_650432 or NZ_AP017367_1_808403_807441
   KEGG R01624; MetaNetX MNXR95376

5. Acyl-[acyl-carrier-protein]:malonyl-[acyl-carrier-protein] C-acyltransferase (decarboxylating) (rxn05347_c0), EC 2.3.1.179, 2.3.1.41
   H+ + Malonyl-acyl-carrierprotein- + Acetyl-ACP => CO2 + Acetoacetyl-ACP + ACP  (cytosol)
   Genes: NZ_AP017367_1_3902520_3903743 or NZ_AP017367_1_648663_650432 or NZ_AP017367_1_808403_807441
   KEGG R04355; MetaNetX MNXR100912

6. Tetradecanoyl-[acyl-carrier protein]:malonyl-[acyl-carrier-protein] C-acyltransferase (decarboxylating) (rxn05344_c0), EC 2.3.1.179, 2.3.1.41
   H+ + Myristoyl-ACP + Malonyl-acyl-carrierprotein- => CO2 + 3-oxohexadecanoyl-acp + ACP  (cytosol)
   Genes: NZ_AP017367_1_3902520_3903743 or NZ_AP017367_1_648663_650432 or NZ_AP017367_1_808403_807441
   KEGG R04968; MetaNetX MNXR109257

7. dodecanoyl-[acyl-carrier-protein]:malonyl-[acyl-carrier-protein] C-acyltransferase (decarboxylating) (rxn05345_c0), EC 2.3.1.179, 2.3.1.41
   H+ + Dodecanoyl-ACP + Malonyl-acyl-carrierprotein- => CO2 + 3-oxotetradecanoyl-acp + ACP  (cytosol)
   Genes: NZ_AP017367_1_3902520_3903743 or NZ_AP017367_1_648663_650432 or NZ_AP017367_1_808403_807441
   KEGG R04726; MetaNetX MNXR109082

8. butyryl-[acyl-carrier protein]:malonyl-[acyl-carrier-protein] C-acyltransferase (decarboxylating) (rxn05346_c0), EC 2.3.1.179, 2.3.1.41
   H+ + Butyryl-ACP + Malonyl-acyl-carrierprotein- => CO2 + 3-Oxohexanoyl-[acp] + ACP  (cytosol)
   Genes: NZ_AP017367_1_3902520_3903743 or NZ_AP017367_1_648663_650432 or NZ_AP017367_1_808403_807441
   KEGG R04952; MetaNetX MNXR109245

9. Decanoyl-[acyl-carrier protein]:malonyl-[acyl-carrier-protein] C-acyltransferase (decarboxylating) (rxn05348_c0), EC 2.3.1.179, 2.3.1.41
   H+ + Decanoyl-ACP + Malonyl-acyl-carrierprotein- => CO2 + 3-oxododecanoyl-acp + ACP  (cytosol)
   Genes: NZ_AP017367_1_3902520_3903743 or NZ_AP017367_1_648663_650432 or NZ_AP017367_1_808403_807441
   KEGG R04963; MetaNetX MNXR109254

10. hexanoyl-[acyl-carrier protein]:malonyl-[acyl-carrier-protein] C-acyltransferase (decarboxylating) (rxn05350_c0), EC 2.3.1.179, 2.3.1.41
   H+ + Hexanoyl-ACP + Malonyl-acyl-carrierprotein- => CO2 + 3-oxooctanoyl-acp + ACP  (cytosol)
   Genes: NZ_AP017367_1_3902520_3903743 or NZ_AP017367_1_648663_650432 or NZ_AP017367_1_808403_807441
   KEGG R04957; MetaNetX MNXR109248

11. beta-ketoacyl-ACP synthase (2) (rxn08766_c0), EC 2.3.1.180
   H+ + Acetyl-CoA + Malonyl-acyl-carrierprotein- => CO2 + CoA + Acetoacetyl-ACP  (cytosol)
   Genes: NZ_AP017367_1_808403_807441
   KEGG R10707; MetaNetX MNXR100913

12. Acetyl-CoA:carbon-dioxide ligase (ADP-forming) (rxn06673_c0), EC 2.1.3.15
   Acetyl-CoA + Carboxybiotin-carboxyl-carrier protein => Malonyl-CoA + Holo-[carboxylase]  (cytosol)
   Genes: NZ_AP017367_1_1452837_1451884 and NZ_AP017367_1_3870045_3870905
   KEGG R04386; MetaNetX MNXR95220

Genes: NZ_AP017367_1_1452837_1451884, NZ_AP017367_1_3870045_3870905, NZ_AP017367_1_3902520_3903743, NZ_AP017367_1_648663_650432, NZ_AP017367_1_808403_807441, NZ_AP017367_1_4531520_4538059, NZ_AP017367_1_807364_806489